phosphatidylcholine acyl editing in an organism or community that the file does not name
Subsystem of Leptolyngbya_sp.O-77 (paromita98/RECONSTRUCTION-OF-GENOME-SCALE-METABOLIC-MODEL), a genome-scale metabolic model of an organism or community that the file does not name. It holds 33 reactions and 1 gene.

1. Butanoate:CoA ligase (AMP-forming) (rxn00873_c0), EC 6.2.1.2, 6.2.1.3
   ATP + CoA + Butyrate → PPi + H+ + AMP + Butyryl-CoA  (cytosol)
   Genes: NZ_AP017367_1_2399742_2401505

2. Palmitate:CoA ligase (AMP-forming) (rxn00947_c0), EC 6.2.1.2, 6.2.1.3
   ATP + CoA + Palmitate → PPi + H+ + AMP + Palmitoyl-CoA  (cytosol)
   Genes: NZ_AP017367_1_2399742_2401505

3. FACOAL140(ISO) (rxn05247_c0), EC 6.2.1.2, 6.2.1.3
   ATP + CoA + fa1 → PPi + AMP + fa1coa  (cytosol)
   Genes: NZ_AP017367_1_2399742_2401505

4. FACOAL150(anteiso) (rxn05248_c0), EC 6.2.1.2, 6.2.1.3
   ATP + CoA + fa4 → PPi + AMP + fa4coa  (cytosol)
   Genes: NZ_AP017367_1_2399742_2401505

5. FACOAL150(ISO) (rxn05249_c0), EC 6.2.1.2, 6.2.1.3
   ATP + CoA + fa3 → PPi + AMP + fa3coa  (cytosol)
   Genes: NZ_AP017367_1_2399742_2401505

6. FACOAL160(ISO) (rxn05250_c0), EC 6.2.1.2, 6.2.1.3
   ATP + CoA + fa6 → PPi + AMP + fa6coa  (cytosol)
   Genes: NZ_AP017367_1_2399742_2401505

7. FACOAL170(anteiso) (rxn05251_c0), EC 6.2.1.2, 6.2.1.3
   ATP + CoA + fa12 → PPi + AMP + fa12coa  (cytosol)
   Genes: NZ_AP017367_1_2399742_2401505

8. FACOAL170(ISO) (rxn05252_c0), EC 6.2.1.2, 6.2.1.3
   ATP + CoA + fa11 → PPi + AMP + fa11coa  (cytosol)
   Genes: NZ_AP017367_1_2399742_2401505

9. acyl-coenzyme A ligase (rxn05736_c0), EC 6.2.1.2, 6.2.1.3
   ATP + CoA + Myristic acid → PPi + H+ + AMP + Myristoyl-CoA  (cytosol)
   Genes: NZ_AP017367_1_2399742_2401505

10. fatty-acid-CoA ligase (decanoate transport via vectoral Co-A coupling) (rxn08448_c0), EC 6.2.1.2, 6.2.1.3
   ATP [cytosol] + CoA [cytosol] + H+ [extracellular space] + Decanoate [extracellular space] → PPi [cytosol] + 2 H+ [cytosol] + AMP [cytosol] + Decanoyl-CoA [cytosol]
   Genes: NZ_AP017367_1_2399742_2401505

11. fatty-acid-CoA ligase (dodecanoate transport via vectoral Co-A coupling) (rxn08449_c0), EC 6.2.1.2, 6.2.1.3
   ATP [cytosol] + CoA [cytosol] + H+ [extracellular space] + ddca [extracellular space] → PPi [cytosol] + 2 H+ [cytosol] + AMP [cytosol] + Lauroyl-CoA [cytosol]
   Genes: NZ_AP017367_1_2399742_2401505

12. fatty-acid-CoA ligase (tetradecanoate transport via vectoral Co-A coupling) (rxn08450_c0), EC 6.2.1.2, 6.2.1.3
   ATP [cytosol] + CoA [cytosol] + H+ [extracellular space] + Myristic acid [extracellular space] → PPi [cytosol] + 2 H+ [cytosol] + AMP [cytosol] + Myristoyl-CoA [cytosol]
   Genes: NZ_AP017367_1_2399742_2401505

13. fatty-acid-CoA ligase (tetradecenoate transport via vectoral Co-A coupling) (rxn08451_c0), EC 6.2.1.2, 6.2.1.3
   ATP [cytosol] + CoA [cytosol] + H+ [extracellular space] + tetradecenoate [extracellular space] → PPi [cytosol] + H+ [cytosol] + AMP [cytosol] + Tetradecenoyl-CoA [cytosol]
   Genes: NZ_AP017367_1_2399742_2401505

14. fatty-acid-CoA ligase (hexadecanoate transport via vectoral Co-A coupling) (rxn08452_c0), EC 6.2.1.2, 6.2.1.3
   ATP [cytosol] + CoA [cytosol] + H+ [extracellular space] + Palmitate [extracellular space] → PPi [cytosol] + 2 H+ [cytosol] + AMP [cytosol] + Palmitoyl-CoA [cytosol]
   Genes: NZ_AP017367_1_2399742_2401505

15. fatty-acid-CoA ligase (hexadecenoate transport via vectoral Co-A coupling) (rxn08453_c0), EC 6.2.1.2, 6.2.1.3
   ATP [cytosol] + CoA [cytosol] + H+ [extracellular space] + hexadecenoate [extracellular space] → PPi [cytosol] + H+ [cytosol] + AMP [cytosol] + Hexadecenoyl-CoA [cytosol]
   Genes: NZ_AP017367_1_2399742_2401505

16. fatty-acid-CoA ligase (octadecanoate transport via vectoral Co-A coupling) (rxn08454_c0), EC 6.2.1.2, 6.2.1.3
   ATP [cytosol] + CoA [cytosol] + H+ [extracellular space] + ocdca [extracellular space] → PPi [cytosol] + 2 H+ [cytosol] + AMP [cytosol] + strcoa [cytosol]
   Genes: NZ_AP017367_1_2399742_2401505

17. fatty-acid-CoA ligase (octadecenoate transport via vectoral Co-A coupling) (rxn08455_c0), EC 6.2.1.2, 6.2.1.3
   ATP [cytosol] + CoA [cytosol] + H+ [extracellular space] + octadecenoate [extracellular space] → PPi [cytosol] + H+ [cytosol] + AMP [cytosol] + Octadecenoyl-CoA [cytosol]
   Genes: NZ_AP017367_1_2399742_2401505

18. fatty-acid-CoA ligase (hexanoate transport via vectoral Co-A coupling) (rxn08456_c0), EC 6.2.1.2, 6.2.1.3
   ATP [cytosol] + CoA [cytosol] + H+ [extracellular space] + Hexanoate [extracellular space] → PPi [cytosol] + 2 H+ [cytosol] + AMP [cytosol] + Hexanoyl-CoA [cytosol]
   Genes: NZ_AP017367_1_2399742_2401505

19. fatty-acid-CoA ligase (octanoate transport via vectoral Co-A coupling) (rxn08457_c0), EC 6.2.1.2, 6.2.1.3
   ATP [cytosol] + CoA [cytosol] + H+ [extracellular space] + octanoate [extracellular space] → PPi [cytosol] + 2 H+ [cytosol] + AMP [cytosol] + Octanoyl-CoA [cytosol]
   Genes: NZ_AP017367_1_2399742_2401505

20. octanoyl-CoA ligase (rxn09444_c0), EC 6.2.1.2, 6.2.1.3
   ATP + CoA + octanoate → PPi + H+ + AMP + Octanoyl-CoA  (cytosol)
   Genes: NZ_AP017367_1_2399742_2401505

21. fatty-acid--CoA ligase (octadecynoate) (rxn09447_c0), EC 6.2.1.2, 6.2.1.3
   ATP + CoA + octadecynoate → PPi + AMP + Octadecynoyl-CoA  (cytosol)
   Genes: NZ_AP017367_1_2399742_2401505

22. acyl-coenzyme A ligase (rxn09449_c0), EC 6.2.1.2, 6.2.1.3
   ATP + CoA + ocdca → PPi + H+ + AMP + strcoa  (cytosol)
   Genes: NZ_AP017367_1_2399742_2401505

23. acyl-coenzyme A ligase (rxn09452_c0), EC 6.2.1.2, 6.2.1.3
   ATP + CoA + ddca → PPi + H+ + AMP + Lauroyl-CoA  (cytosol)
   Genes: NZ_AP017367_1_2399742_2401505

24. fatty-acid--CoA ligase (decanoate), peroxisomal (rxn09453_c0), EC 6.2.1.2, 6.2.1.3
   ATP + CoA + Decanoate → PPi + H+ + AMP + Decanoyl-CoA  (cytosol)
   Genes: NZ_AP017367_1_2399742_2401505

25. fatty-acid--CoA ligase (Iso-C16:1) (rxn10019_c0), EC 6.2.1.2, 6.2.1.3
   ATP + CoA + Fatty acid (Iso-C16:1) ⇌ PPi + H+ + AMP + Iso-C16:1 CoA  (cytosol)
   Genes: NZ_AP017367_1_2399742_2401505

26. fatty-acid--CoA ligase (anteiso-C17:1) (rxn10020_c0), EC 6.2.1.2, 6.2.1.3
   ATP + CoA + Fatty acid (Anteiso-C17:1) ⇌ PPi + H+ + AMP + Anteiso-C17:1 CoA  (cytosol)
   Genes: NZ_AP017367_1_2399742_2401505

27. fatty-acid--CoA ligase (Iso-C17:1) (rxn10021_c0), EC 6.2.1.2, 6.2.1.3
   ATP + CoA + Fatty acid (Iso-C17:1) ⇌ PPi + H+ + AMP + Iso-C17:1 CoA  (cytosol)
   Genes: NZ_AP017367_1_2399742_2401505

28. fatty-acid--CoA ligase (Iso-C14:0) (rxn10404_c0), EC 6.2.1.2, 6.2.1.3
   ATP + CoA + fa1 → PPi + AMP + Iso-C14:0 CoA  (cytosol)
   Genes: NZ_AP017367_1_2399742_2401505

29. fatty-acid--CoA ligase (anteiso-C15:0) (rxn10405_c0), EC 6.2.1.2, 6.2.1.3
   ATP + CoA + fa4 → PPi + AMP + Anteiso-C15:0 CoA  (cytosol)
   Genes: NZ_AP017367_1_2399742_2401505

30. fatty-acid--CoA ligase (Iso-C15:0) (rxn10406_c0), EC 6.2.1.2, 6.2.1.3
   ATP + CoA + fa3 → PPi + AMP + Iso-C15:0 CoA  (cytosol)
   Genes: NZ_AP017367_1_2399742_2401505

31. fatty-acid--CoA ligase (Iso-C16:0) (rxn10407_c0), EC 6.2.1.2, 6.2.1.3
   ATP + CoA + fa6 → PPi + AMP + Iso-C16:0 CoA  (cytosol)
   Genes: NZ_AP017367_1_2399742_2401505

32. fatty-acid--CoA ligase (Iso-C17:0) (rxn10409_c0), EC 6.2.1.2, 6.2.1.3
   ATP + CoA + fa11 → PPi + AMP + Iso-C17:0 CoA  (cytosol)
   Genes: NZ_AP017367_1_2399742_2401505

33. acyl coa transferase (c18:1(c9)) (rxn12282_c0), EC 6.2.1.2, 6.2.1.3
   ATP + CoA + Oleate → PPi + H+ + AMP + cis-octadec-9-enoyl-coa  (cytosol)
   Genes: NZ_AP017367_1_2399742_2401505